One subsystem of Path2Models BMID000000142048, a genome-scale metabolic model of Haemophilus influenzae (strain PittEE): 15 reactions and 25 genes.
The model assigns no subsystems; reactions are grouped by the KEGG pathway of their KEGG reaction, so a group may be only a fragment of its pathway. Arrows are two-way because the pipeline did not curate directions.

1. ATP:L-aspartate 4-phosphotransferase, EC 2.7.2.4
   ATP + L-aspartate(1-) ⇌ 4-phosphonato-L-aspartic acid(2-) + ADP  (intracellular)
   Genes: CGSHiEE_02840 or MetaCyc_GJDD_547_MONOMER

2. L-Aspartate-4-semialdehyde:NADP+ oxidoreductase (phosphorylating), EC 1.2.1.11
   H(+) + 4-phosphonato-L-aspartic acid(2-) + NADPH ⇌ L-aspartate 4-semialdehyde + NADP(+) + phosphate  (intracellular)
   Genes: CGSHiEE_08980 or MetaCyc_GJDD_868_MONOMER or MetaCyc_GJDD_869_MONOMER or MetaCyc_GJDD_904_MONOMER or MetaCyc_GJDD_906_MONOMER or MetaCyc_GJDD_1665_MONOMER or MetaCyc_GJDD_1671_MONOMER

3. L-Homoserine:NAD+ oxidoreductase, EC 1.1.1.3
   H(+) + NADH(2-) + L-aspartate 4-semialdehyde ⇌ L-homoserine zwitterion + NAD(+)  (intracellular)
   Genes: CGSHiEE_02840

4. L-homoserine:NADP+ oxidoreductase, EC 1.1.1.3
   H(+) + L-aspartate 4-semialdehyde + NADPH ⇌ L-homoserine zwitterion + NADP(+)  (intracellular)
   Genes: CGSHiEE_02840 or MetaCyc_GJDD_547_MONOMER

5. 2,3,4,5-Tetrahydrodipicolinate:NADP+ oxidoreductase, EC 1.3.1.26
   H(+) + NADPH + (S)-2,3-dihydrodipicolinate ⇌ (S)-2,3,4,5-tetrahydrodipicolinate(2-) + NADP(+)  (intracellular)
   Genes: CGSHiEE_05135

6. 2,3,4,5-Tetrahydrodipicolinate:NAD+ oxidoreductase, EC 1.3.1.26
   H(+) + NADH(2-) + (S)-2,3-dihydrodipicolinate ⇌ (S)-2,3,4,5-tetrahydrodipicolinate(2-) + NAD(+)  (intracellular)
   Genes: CGSHiEE_05135

7. Succinyl-CoA:2,3,4,5-tetrahydropyridine-2,6-dicarboxylate N-succinyltransferase, EC 2.3.1.117
   H2O + (S)-2,3,4,5-tetrahydrodipicolinate(2-) + succinyl-CoA(5-) ⇌ CoA + L-2-succinylamino-6-oxoheptanedioate(3-)  (intracellular)
   Genes: CGSHiEE_05835

8. N-Succinyl-L-2,6-diaminoheptanedioate:2-oxoglutarate amino-transferase, EC 2.6.1.17
   L-2-succinylamino-6-oxoheptanedioate(3-) + L-glutamate ⇌ N-(3-carboxylatopropionyl)-LL-2,6-diaminopimelate(2-) + 2-oxoglutarate  (intracellular)
   Genes: MetaCyc_GJDD_1334_MONOMER

9. N-Succinyl-LL-2,6-diaminoheptanedioate amidohydrolase, EC 3.5.1.18
   succinate(2-) + (2S,6S)-2,6-diaminopimelic acid dizwitterion ⇌ N-(3-carboxylatopropionyl)-LL-2,6-diaminopimelate(2-) + H2O  (intracellular)
   Genes: CGSHiEE_02785 or MetaCyc_GJDD_538_MONOMER

10. R04336, EC 3.5.99.-
   H(+) + H2O + (S)-2,3,4,5-tetrahydrodipicolinate(2-) ⇌ (S)-2-amino-6-oxopimelate  (intracellular)

11. L-aspartate-4-semialdehyde hydro-lyase [adding pyruvate and cyclizing; (2S,4S)-4-hydroxy-2,3,4,5-tetrahydrodipicolinate-forming], EC 4.3.3.-, 4.3.3.7
   pyruvate + L-aspartate 4-semialdehyde ⇌ H(+) + H2O + (4S)-4-hydroxy-2,3,4,5-tetrahydro-(2S)-dipicolinate  (intracellular)
   Genes: CGSHiEE_01790 or MetaCyc_GJDD_343_MONOMER

12. UDP-N-acetylmuramoyl-L-alanyl-D-glutamyl-meso-2,6-diaminoheptanedioate:D-alanyl-D-alanine ligase(ADP-forming), EC 6.3.2.10, 6.3.2.15
   H(+) + UDP-N-acetylmuramoyl-L-alanyl-D-glutamyl-6-carboxy-L-lysyl-D-alanyl-D-alanine + ADP + phosphate ⇌ UDP-N-acetylmuramoyl-L-alanyl-D-gamma-glutamyl-meso-2,6-diaminoheptanedioate(4-) + ATP + D-alanyl-D-alanine  (intracellular)
   Genes: CGSHiEE_06380 or MetaCyc_GJDD_1187_MONOMER

13. UDP-N-acetylmuramoyl-L-alanyl-D-glutamate:(L)-meso-2,6-diaminoheptanedioate gamma-ligase (ADP-forming), EC 6.3.2.13
   H(+) + UDP-N-acetylmuramoyl-L-alanyl-D-gamma-glutamyl-meso-2,6-diaminoheptanedioate(4-) + ADP + phosphate ⇌ ATP + meso-2,6-diaminopimelic acid dizwitterion + UDP-N-acetylmuramoyl-L-alanyl-D-glutamate(4-)  (intracellular)
   Genes: CGSHiEE_06385 or MetaCyc_GJDD_1188_MONOMER or MetaCyc_GJDD_1190_MONOMER

14. LL-2,6-Diaminoheptanedioate 2-epimerase, EC 5.1.1.7
   (2S,6S)-2,6-diaminopimelic acid dizwitterion ⇌ meso-2,6-diaminopimelic acid dizwitterion  (intracellular)
   Genes: CGSHiEE_08355 or MetaCyc_GJDD_1541_MONOMER

15. meso-2,6-diaminoheptanedioate carboxy-lyase (L-lysine-forming), EC 4.1.1.20
   H(+) + meso-2,6-diaminopimelic acid dizwitterion ⇌ CO(2) + L-lysinium(1+)  (intracellular)
   Genes: CGSHiEE_08490 or MetaCyc_GJDD_1563_MONOMER

Genes: CGSHiEE_02840, MetaCyc_GJDD_547_MONOMER, CGSHiEE_08980, MetaCyc_GJDD_868_MONOMER, MetaCyc_GJDD_869_MONOMER, MetaCyc_GJDD_904_MONOMER, MetaCyc_GJDD_906_MONOMER, MetaCyc_GJDD_1665_MONOMER, MetaCyc_GJDD_1671_MONOMER, CGSHiEE_06380, MetaCyc_GJDD_1187_MONOMER, CGSHiEE_01790, MetaCyc_GJDD_343_MONOMER, CGSHiEE_05135, CGSHiEE_05835, CGSHiEE_02785, MetaCyc_GJDD_538_MONOMER, CGSHiEE_08355, MetaCyc_GJDD_1541_MONOMER, CGSHiEE_08490, MetaCyc_GJDD_1563_MONOMER, CGSHiEE_06385, MetaCyc_GJDD_1188_MONOMER, MetaCyc_GJDD_1190_MONOMER, MetaCyc_GJDD_1334_MONOMER

Subsystem: Lysine biosynthesis